Transport [c, er] in Saccharomyces cerevisiae S288C
Subsystem of Model Exported from COBRA Toolbox (hongzhonglu/yeast_GEM_multi_omics_analysis), a genome-scale metabolic model of Saccharomyces cerevisiae S288C. It holds 26 reactions and 2 genes.

1. 1D-myo-inositol 1-phosphate transport
   1D-myo-inositol 1-phosphate (s_0127) <=> 1D-myo-inositol 1-phosphate (s_0126)  (cytoplasm)

2. ADP transport
   ADP (s_0394) <=> ADP (s_0395)  (cytoplasm)

3. ATP transport
   ATP (s_0434) <=> ATP (s_0435)  (cytoplasm)

4. CO2 transport
   CO2 (s_0456) <=> CO2 (s_0457)  (cytoplasm)

5. coenzyme A transport
   CoA (s_0529) <=> CoA (s_0530)  (cytoplasm)

6. dolichol phosphate transport
   dolichyl phosphate (s_0645) <=> dolichyl phosphate (s_0646)  (cytoplasm)

7. ergosta-5,6,22,24,(28)-tetraen-3beta-ol transport
   ergosta-5,7,22,24(28)-tetraen-3beta-ol (s_0662) <=> ergosta-5,7,22,24(28)-tetraen-3beta-ol (s_0663)  (cytoplasm)

8. ergosterol transport
   ergosterol (s_0667) <=> ergosterol (s_0666)  (cytoplasm)

9. H+ diffusion
   H+ (s_0794) <=> H+ (s_0795)  (cytoplasm)

10. hexacosanoyl-CoA transport
   hexacosanoyl-CoA (s_0816) <=> hexacosanoyl-CoA (s_0817)  (cytoplasm)

11. mannan transport
   mannan (s_1107) <=> mannan (s_1108)  (cytoplasm)

12. NADP(+) transport
   NADP(+) (s_1207) <=> NADP(+) (s_1208)  (cytoplasm)

13. NADPH transport
   NADPH (s_1212) <=> NADPH (s_1213)  (cytoplasm)

14. O2 transport
   oxygen (s_1275) <=> oxygen (s_1276)  (cytoplasm)

15. palmitoyl-CoA transport
   palmitoyl-CoA (s_1302) <=> palmitoyl-CoA (s_1303)  (cytoplasm)

16. squalene transport
   squalene (s_1447) <=> squalene (s_1448)  (cytoplasm)

17. squalene-2,3-epoxide transport
   (S)-2,3-epoxysqualene (s_0038) <=> (S)-2,3-epoxysqualene (s_0037)  (cytoplasm)

18. tetracosanoyl-CoA transport
   tetracosanoyl-CoA (s_1479) <=> tetracosanoyl-CoA (s_1480)  (cytoplasm)

19. water diffusion
   H2O (s_0803) <=> H2O (s_0804)  (cytoplasm)
   Genes: AQY2 or AQY1

20. long-chain base transport
   long-chain base backbone (s_3726) => long-chain base backbone (s_3727)  (cytoplasm)
   Note: pseudo-reaction part of the SLIMEr formalism (PR #112); units in mg/gDWh

21. long-chain base phosphate transport
   long-chain base phosphate backbone (s_3728) => long-chain base phosphate backbone (s_3729)  (cytoplasm)
   Note: pseudo-reaction part of the SLIMEr formalism (PR #112); units in mg/gDWh

22. acetate transport
   acetate (s_0362) <=> acetate (s_0363)  (cytoplasm)

23. O-phosphoethanolamine transport
   H+ (s_0794) + O-phosphoethanolamine (s_1239) <=> H+ (s_0795) + O-phosphoethanolamine (s_1240)  (cytoplasm)

24. UMP transport
   UMP (s_1545) <=> UMP (s_3781)  (cytoplasm)

25. glutathione transport
   glutathione (s_0750) <=> glutathione (s_3831)  (cytoplasm)

26. UDP-D-glucose transport
   UDP-D-glucose (s_1543) <=> UDP-D-glucose (s_4015)  (cytoplasm)

Genes: AQY2, AQY1